Metabolic pathways in an organism or community that the file does not name
Subsystem of model_acidophilus_test (BioSystemsUM/biomeneco), a genome-scale metabolic model of an organism or community that the file does not name. It holds 64 reactions.

1. D-Glycerate + ATP <=> 2-Phospho-D-glycerate + ADP, EC 2.7.1.165
   D-Glycerate + ATP <=> 2-Phospho-D-glycerate + ADP  (inside)

2. UTP + D-Glucose 1-phosphate <=> Diphosphate + UDP-glucose, EC 2.7.7.64, 2.7.7.9
   D-Glucose 1-phosphate + UTP <=> Diphosphate + UDP-glucose  (inside)

3. UDP-glucose + 1,2-Diacyl-sn-glycerol <=> UDP + 3-D-Glucosyl-1,2-diacylglycerol, EC 2.4.1.336, 2.4.1.315
   1,2-Diacyl-sn-glycerol + UDP-glucose <=> 3-D-Glucosyl-1,2-diacylglycerol + UDP  (inside)

4. 3-D-Glucosyl-1,2-diacylglycerol <=> 1,2-Diacyl-3-beta-D-galactosyl-sn-glycerol, EC 5.1.3.34
   3-D-Glucosyl-1,2-diacylglycerol <=> 1,2-Diacyl-3-beta-D-galactosyl-sn-glycerol  (inside)

5. UDP-alpha-D-galactose + 1,2-Diacyl-sn-glycerol <=> UDP + 1,2-Diacyl-3-beta-D-galactosyl-sn-glycerol, EC 2.4.1.46
   1,2-Diacyl-sn-glycerol + UDP-alpha-D-galactose <=> 1,2-Diacyl-3-beta-D-galactosyl-sn-glycerol + UDP  (inside)

6. 1,2-Diacyl-3-beta-D-galactosyl-sn-glycerol + UDP-alpha-D-galactose <=> Digalactosyl-diacylglycerol + UDP, EC 2.4.1.241
   1,2-Diacyl-3-beta-D-galactosyl-sn-glycerol + UDP-alpha-D-galactose <=> UDP + Digalactosyl-diacylglycerol  (inside)

7. 2 1,2-Diacyl-3-beta-D-galactosyl-sn-glycerol <=> 1,2-Diacyl-3-O-[beta-D-galactosyl-(1->6)-beta-D-galactosyl]-sn-glycerol + 1,2-Diacyl-sn-glycerol, EC 2.4.1.184
   2 1,2-Diacyl-3-beta-D-galactosyl-sn-glycerol <=> 1,2-Diacyl-3-O-[beta-D-galactosyl-(1->6)-beta-D-galactosyl]-sn-glycerol + 1,2-Diacyl-sn-glycerol  (inside)

8. Phospholipid + 1,2-Diacyl-sn-glycerol <=> Lysophospholipid + Triacylglycerol, EC 2.3.1.158
   Phospholipid + 1,2-Diacyl-sn-glycerol <=> Lysophospholipid + Triacylglycerol  (inside)

9. Triacylglycerol + H2O <=> 1,2-Diacyl-sn-glycerol + Fatty acid, EC 3.1.1.3
   H2O + Triacylglycerol <=> Fatty acid + 1,2-Diacyl-sn-glycerol  (inside)

10. 1,2-Diacyl-sn-glycerol + H2O <=> 1-Acylglycerol + Fatty acid, EC 3.1.1.3
   H2O + 1,2-Diacyl-sn-glycerol <=> Fatty acid + 1-Acylglycerol  (inside)

11. 1-Acylglycerol + H2O <=> Glycerol + Fatty acid, EC 3.1.1.23
   H2O + 1-Acylglycerol <=> Fatty acid + Glycerol  (inside)

12. ATP + Glycerol <=> ADP + sn-Glycerol 3-phosphate, EC 2.7.1.30
   ATP + Glycerol <=> sn-Glycerol 3-phosphate + ADP  (inside)

13. Acyl phosphate + sn-Glycerol 3-phosphate <=> 1-Acyl-sn-glycerol 3-phosphate + Orthophosphate, EC 2.3.1.275
   sn-Glycerol 3-phosphate + Acyl phosphate <=> 1-Acyl-sn-glycerol 3-phosphate + Orthophosphate  (inside)

14. 1-Acyl-sn-glycerol 3-phosphate + NADP+ <=> Acylglycerone phosphate + NADPH + H+, EC 1.1.1.101
   1-Acyl-sn-glycerol 3-phosphate + NADP+ <=> H+ + Acylglycerone phosphate + NADPH  (inside)

15. ATP + 1-Acylglycerol <=> ADP + 1-Acyl-sn-glycerol 3-phosphate, EC 2.7.1.94
   ATP + 1-Acylglycerol <=> 1-Acyl-sn-glycerol 3-phosphate + ADP  (inside)

16. sn-Glycerol 3-phosphate + Acyl-CoA <=> 1-Acyl-sn-glycerol 3-phosphate + CoA, EC 2.3.1.15
   sn-Glycerol 3-phosphate + Acyl-CoA <=> 1-Acyl-sn-glycerol 3-phosphate + CoA  (inside)

17. 1-Acyl-sn-glycerol 3-phosphate + H2O <=> 1-Acylglycerol + Orthophosphate, EC 3.1.3.106, 3.1.3.2
   H2O + 1-Acyl-sn-glycerol 3-phosphate <=> Orthophosphate + 1-Acylglycerol  (inside)

18. Acyl-CoA + 1-Acylglycerol <=> CoA + 1,2-Diacyl-sn-glycerol, EC 2.3.1.22
   Acyl-CoA + 1-Acylglycerol <=> 1,2-Diacyl-sn-glycerol + CoA  (inside)

19. Phosphatidylglycerol + alpha-Kojibiosyldiacylglycerol <=> 1,2-Diacyl-sn-glycerol + Glycerophosphoglycoglycerolipid, EC 2.7.8.20
   Phosphatidylglycerol + alpha-Kojibiosyldiacylglycerol <=> 1,2-Diacyl-sn-glycerol + Glycerophosphoglycoglycerolipid  (inside)

20. ATP + 1,2-Diacyl-sn-glycerol <=> ADP + Phosphatidate, EC 2.7.1.107
   ATP + 1,2-Diacyl-sn-glycerol <=> ADP + Phosphatidate  (inside)

21. Phosphatidate + H2O <=> 1,2-Diacyl-sn-glycerol + Orthophosphate, EC 3.1.3.81, 3.1.3.4
   H2O + Phosphatidate <=> 1,2-Diacyl-sn-glycerol + Orthophosphate  (inside)

22. UDP-glucose + 1,2-Diacyl-sn-glycerol <=> UDP + 1,2-Diacyl-3-alpha-D-glucosyl-sn-glycerol, EC 2.4.1.337
   1,2-Diacyl-sn-glycerol + UDP-glucose <=> 1,2-Diacyl-3-alpha-D-glucosyl-sn-glycerol + UDP  (inside)

23. UDP-glucose + 1,2-Diacyl-3-alpha-D-glucosyl-sn-glycerol <=> UDP + alpha-Kojibiosyldiacylglycerol, EC 2.4.1.208
   1,2-Diacyl-3-alpha-D-glucosyl-sn-glycerol + UDP-glucose <=> alpha-Kojibiosyldiacylglycerol + UDP  (inside)

24. CDP-ethanolamine + 1,2-Diacyl-sn-glycerol <=> CMP + Phosphatidylethanolamine, EC 2.7.8.1
   1,2-Diacyl-sn-glycerol + CDP-ethanolamine <=> Phosphatidylethanolamine + CMP  (inside)

25. Phosphatidylserine <=> Phosphatidylethanolamine + CO2, EC 4.1.1.65
   Phosphatidylserine <=> Phosphatidylethanolamine + CO2  (inside)

26. Phosphatidylglycerol + Phosphatidylethanolamine <=> Cardiolipin + Ethanolamine
   Phosphatidylethanolamine + Phosphatidylglycerol <=> Ethanolamine + Cardiolipin  (inside)

27. Phosphatidylethanolamine + H2O <=> Ethanolamine + Phosphatidate, EC 3.1.4.4
   Phosphatidylethanolamine + H2O <=> Phosphatidate + Ethanolamine  (inside)

28. Ethanolamine <=> Acetaldehyde + Ammonia, EC 4.3.1.7
   Ethanolamine <=> Ammonia + Acetaldehyde  (inside)

29. Ethanolamine phosphate + H2O <=> Acetaldehyde + Ammonia + Orthophosphate, EC 4.2.3.2
   H2O + Ethanolamine phosphate <=> Ammonia + Acetaldehyde + Orthophosphate  (inside)

30. Phosphatidylethanolamine + L-Serine <=> Phosphatidylserine + Ethanolamine, EC 2.7.8.29
   Phosphatidylethanolamine + L-Serine <=> Ethanolamine + Phosphatidylserine  (inside)

31. ATP + Ethanolamine <=> ADP + Ethanolamine phosphate, EC 2.7.1.82
   ATP + Ethanolamine <=> ADP + Ethanolamine phosphate  (inside)

32. CTP + Ethanolamine phosphate <=> Diphosphate + CDP-ethanolamine, EC 2.7.7.14
   Ethanolamine phosphate + CTP <=> Diphosphate + CDP-ethanolamine  (inside)

33. CDP-diacylglycerol + L-Serine <=> CMP + Phosphatidylserine, EC 2.7.8.8
   L-Serine + CDP-diacylglycerol <=> CMP + Phosphatidylserine  (inside)

34. Phosphatidylcholine + L-Serine <=> Phosphatidylserine + Choline
   L-Serine + Phosphatidylcholine <=> Choline + Phosphatidylserine  (inside)

35. Choline phosphate + H2O <=> Choline + Orthophosphate, EC 3.1.3.75
   H2O + Choline phosphate <=> Choline + Orthophosphate  (inside)

36. ATP + Choline <=> ADP + Choline phosphate, EC 2.7.1.32
   Choline + ATP <=> ADP + Choline phosphate  (inside)

37. CTP + Choline phosphate <=> Diphosphate + CDP-choline, EC 2.7.7.15
   Choline phosphate + CTP <=> Diphosphate + CDP-choline  (inside)

38. CDP-choline + 1,2-Diacyl-sn-glycerol <=> CMP + Phosphatidylcholine, EC 2.7.8.2
   CDP-choline + 1,2-Diacyl-sn-glycerol <=> CMP + Phosphatidylcholine  (inside)

39. S-Adenosyl-L-methionine + Phosphatidyl-N-dimethylethanolamine <=> S-Adenosyl-L-homocysteine + Phosphatidylcholine, EC 2.1.1.71, 2.1.1.16
   Phosphatidyl-N-dimethylethanolamine + S-Adenosyl-L-methionine <=> S-Adenosyl-L-homocysteine + Phosphatidylcholine  (inside)

40. S-Adenosyl-L-methionine + Phosphatidyl-N-methylethanolamine <=> S-Adenosyl-L-homocysteine + Phosphatidyl-N-dimethylethanolamine, EC 2.1.1.71, 2.1.1.16
   Phosphatidyl-N-methylethanolamine + S-Adenosyl-L-methionine <=> Phosphatidyl-N-dimethylethanolamine + S-Adenosyl-L-homocysteine  (inside)

41. S-Adenosyl-L-methionine + Phosphatidylethanolamine <=> S-Adenosyl-L-homocysteine + Phosphatidyl-N-methylethanolamine, EC 2.1.1.17
   Phosphatidylethanolamine + S-Adenosyl-L-methionine <=> Phosphatidyl-N-methylethanolamine + S-Adenosyl-L-homocysteine  (inside)

42. Phosphatidylcholine + H2O <=> Phosphatidate + Choline, EC 3.1.4.4
   H2O + Phosphatidylcholine <=> Choline + Phosphatidate  (inside)

43. CTP + Phosphatidate <=> Diphosphate + CDP-diacylglycerol, EC 2.7.7.41
   Phosphatidate + CTP <=> Diphosphate + CDP-diacylglycerol  (inside)

44. CDP-diacylglycerol + sn-Glycerol 3-phosphate <=> CMP + Phosphatidylglycerophosphate, EC 2.7.8.5
   sn-Glycerol 3-phosphate + CDP-diacylglycerol <=> CMP + Phosphatidylglycerophosphate  (inside)

45. Phosphatidylglycerophosphate + H2O <=> Phosphatidylglycerol + Orthophosphate, EC 3.1.3.27
   H2O + Phosphatidylglycerophosphate <=> Phosphatidylglycerol + Orthophosphate  (inside)

46. 2 Phosphatidylglycerol <=> Cardiolipin + Glycerol
   2 Phosphatidylglycerol <=> Cardiolipin + Glycerol  (inside)

47. Glycerol + NAD+ <=> Glycerone + NADH + H+, EC 1.1.1.6
   NAD+ + Glycerol <=> H+ + NADH + Glycerone  (inside)

48. ATP + Glycerone <=> ADP + Glycerone phosphate, EC 2.7.1.29
   ATP + Glycerone <=> ADP + Glycerone phosphate  (inside)

49. Phosphoenolpyruvate + Glycerone <=> Pyruvate + Glycerone phosphate, EC 2.7.1.121
   Phosphoenolpyruvate + Glycerone <=> Glycerone phosphate + Pyruvate  (inside)

50. Glycerol + NADP+ <=> Glycerone + NADPH + H+, EC 1.1.1.156
   NADP+ + Glycerol <=> H+ + NADPH + Glycerone  (inside)

51. sn-Glycerol 3-phosphate + H2O <=> Glycerol + Orthophosphate, EC 3.1.3.21
   H2O + sn-Glycerol 3-phosphate <=> Orthophosphate + Glycerol  (inside)

52. Phosphatidylglycerol + CDP-diacylglycerol <=> Cardiolipin + CMP, EC 2.7.8.41
   Phosphatidylglycerol + CDP-diacylglycerol <=> CMP + Cardiolipin  (inside)

53. Phosphatidylglycerol + Diglucosyldiacylglycerol <=> 1,2-Diacyl-sn-glycerol + Glycerophosphoglycoglycerolipid, EC 2.7.8.20
   Phosphatidylglycerol + Diglucosyldiacylglycerol <=> 1,2-Diacyl-sn-glycerol + Glycerophosphoglycoglycerolipid  (inside)

54. Triacylglycerol + CoA <=> 1,2-Diacyl-sn-glycerol + Acyl-CoA, EC 2.3.1.20
   Triacylglycerol + CoA <=> 1,2-Diacyl-sn-glycerol + Acyl-CoA  (inside)

55. Phosphatidate + CoA <=> 1-Acyl-sn-glycerol 3-phosphate + Acyl-CoA, EC 2.3.1.51
   Phosphatidate + CoA <=> 1-Acyl-sn-glycerol 3-phosphate + Acyl-CoA  (inside)

56. CTP + 1,2-Diacyl-sn-glycerol <=> CDP + Phosphatidate, EC 2.7.1.174
   1,2-Diacyl-sn-glycerol + CTP <=> Phosphatidate + CDP  (inside)

57. UDP-6-sulfoquinovose + 1,2-Diacyl-sn-glycerol <=> Sulfoquinovosyldiacylglycerol + UDP
   1,2-Diacyl-sn-glycerol + UDP-6-sulfoquinovose <=> Sulfoquinovosyldiacylglycerol + UDP  (inside)

58. Glycerophosphoglycoglycerolipid <=> Lipoteichoic acid
   Glycerophosphoglycoglycerolipid <=> Lipoteichoic acid  (inside)

59. CDP-diacylglycerol + myo-Inositol <=> CMP + 1-Phosphatidyl-D-myo-inositol, EC 2.7.8.11
   myo-Inositol + CDP-diacylglycerol <=> CMP + 1-Phosphatidyl-D-myo-inositol  (inside)

60. Glycerophosphoglycoglycerolipid <=> Lipoteichoic acid
   Glycerophosphoglycoglycerolipid <=> Lipoteichoic acid  (inside)

61. 3-D-Glucosyl-1,2-diacylglycerol + UDP-glucose <=> Diglucosyldiacylglycerol + UDP, EC 2.4.1.315
   3-D-Glucosyl-1,2-diacylglycerol + UDP-glucose <=> Diglucosyldiacylglycerol + UDP  (inside)

62. UDP-glucose + Sulfite <=> UDP-6-sulfoquinovose + H2O, EC 3.13.1.1
   Sulfite + UDP-glucose <=> H2O + UDP-6-sulfoquinovose  (inside)

63. ATP + D-Glycerate <=> ADP + 3-Phospho-D-glycerate, EC 2.7.1.31
   D-Glycerate + ATP <=> ADP + 3-Phospho-D-glycerate  (inside)

64. Acyl-[acyl-carrier protein] + Orthophosphate <=> Acyl phosphate + Acyl-carrier protein, EC 2.3.1.274
   Acyl-[acyl-carrier protein] + Orthophosphate <=> Acyl-carrier protein + Acyl phosphate  (inside)